KBase model GCF_000145235.1: Lipopolysaccharide biosynthesis
Organism: Micromonospora aurantiaca ATCC 27029
16 reactions and 1 gene.
The model file names no subsystems; reactions are grouped by the subsystem or pathway that their identifiers have in BiGG, VMH, KEGG or MetaCyc, so a group may be only a fragment of its pathway.

reaction | equation | compartment | EC | gene rule | PMID
rxn02405_c0: CTP:3-deoxy-D-manno-octulosonate cytidylyltransferase | CTP + KDO → PPi + H+ + CMP-KDO | cytosol | 2.7.7.38 | - | -
rxn03439_c0: CMP-3-deoxy-D-manno-oct-2-ulosonate:(KDO)-lipid IVA 3-deoxy-D-manno-oct-2-ulosonate transferase | CMP-KDO + KDO-lipid IV(A) → CMP + H+ + kdo2-lipid iva | cytosol | 2.4.99.13 | - | -
rxn06865_c0: Endotoxin Synthesis (lauroyl transferase) | kdo2-lipid iva + Dodecanoyl-ACP → Lauroyl-KDO2-lipid IV(A) + ACP | cytosol | 2.3.1.-, 2.3.1.241 | - | -
rxn06848_c0: Endotoxin Synthesis (myristoyl transferase) | Lauroyl-KDO2-lipid IV(A) + Myristoyl-ACP → kdo2-lipid a + ACP | cytosol | 2.3.1.- | - | -
rxn03182_c0: CMP-3-deoxy-D-manno-oct-2-ulosonate:lipid IVA 3-deoxy-D-manno-oct-2-ulosonate transferase | CMP-KDO + Lipid IV(A) → CMP + H+ + KDO-lipid IV(A) | cytosol | 2.4.99.12 | - | -
rxn03917_c0: D-glycero-beta-D-manno-heptose-7-phosphate aldose-ketose-isomerase | Sedoheptulose7-phosphate → D-Glycero-D-manno-heptose7-phosphate | cytosol | 5.3.1.28 | - | -
rxn03918_c0: ATP:D-glycero-beta-D-manno-heptose 7-phosphate 1-phosphotransferase | ATP + D-Glycero-D-manno-heptose7-phosphate → ADP + H+ + D-Glycero-D-manno-heptose1-7-bisphosphate | cytosol | 2.7.1.167 | - | -
rxn03919_c0: D-glycero-beta-D-manno-heptose 1,7-bisphosphate 7-phosphohydrolase | H2O + D-Glycero-D-manno-heptose1-7-bisphosphate → Phosphate + D-Glycero-D-manno-heptose1-phosphate | cytosol | 3.1.3.82 | MICAU_RS11080 | -
rxn03916_c0: ATP:D-glycero-beta-D-manno-heptose 1-phosphate adenylyltransferase | ATP + D-Glycero-D-manno-heptose1-phosphate → PPi + ADP-D-glycero-D-manno-heptose | cytosol | 2.7.7.70 | - | -
rxn03511_c0: ADP-D-glycero-D-manno-heptose 6-epimerase | ADP-D-glycero-D-manno-heptose → ADP-L-glycero-D-manno-heptose | cytosol | 5.1.3.20 | - | -
rxn06729_c0: (R)-3-Hydroxytetradecanoly-[acyl-carrier-protein]:UDP-N-acetyl-glucosamine 3-O-(3-hydroxytetradecanoyl)transferase | UDP-N-acetylglucosamine + H+ + HMA → UDP-3-O-(beta-hydroxymyristoyl)-N-acetylglucosamine + ACP | cytosol | 2.3.1.129 | - | -
rxn03146_c0: UDP-3-O-[(3R)-3-hydroxymyristoyl]-N-acetylglucosamine amidohydrolase | H2O + UDP-3-O-(beta-hydroxymyristoyl)-N-acetylglucosamine → Acetate + UDP-3-O-(beta-hydroxymyristoyl)-D-glucosamine | cytosol | 3.5.1.108 | - | -
rxn06723_c0: (3R)-3-hydroxymyristoyl-[acyl-carrier protein]:UDP-3-O-[(3R)-3-hydroxymyristoyl]-alpha-D-glucosamine N-acetyltransferase | UDP-3-O-(beta-hydroxymyristoyl)-D-glucosamine + HMA → UDP-2,3-bis(3-hydroxytetradecanoyl)glucosamine + ACP | cytosol | 2.3.1.191 | - | -
rxn03159_c0: UDP-2,3-bis(3-hydroxytetradecanoyl)glucosamine:2,3-bis-(3-hydroxytetradecanoyl)-alpha-D-glucosaminyl-1-phosphate 2,3-bis(3-hydroxytetradecanoyl)-glucosaminyltransferase | UDP-2,3-bis(3-hydroxytetradecanoyl)glucosamine + Lipid X → UDP + Lipid A disaccharide | cytosol | 2.4.1.182 | - | -
rxn03181_c0: ATP:2,3,2',3'-tetrakis(3-hydroxytetradecanoyl)-D-glucosaminyl-beta-D-1,6-glucosaminyl-alpha-phosphate 4-O'-phosphotransferase | ATP + Lipid A disaccharide → ADP + H+ + Lipid IV(A) | cytosol | 2.7.1.130 | - | -
rxn03130_c0: UDP-2,3-bis[(3R)-3-hydroxymyristoyl]-alpha-D-glucosamine 2,3-bis[(3R)-3-hydroxymyristoyl]-beta-D-glucosaminyl 1-phosphate phosphohydrolase | H2O + UDP-2,3-bis(3-hydroxytetradecanoyl)glucosamine → 2 H+ + UMP + Lipid X | cytosol | 3.6.1.54 | - | -